One subsystem of Lactobacillus crispatus strain UMNLC3 (Tjmoutinho/Lactobacillus), a genome-scale metabolic model of Lactobacillus crispatus: 7 reactions and 4 genes.
The model file names no subsystems; reactions are grouped by the subsystem or pathway that their identifiers have in BiGG, VMH, KEGG or MetaCyc, so a group may be only a fragment of its pathway.

1. N6-Acetyl-LL-2,6-diaminoheptanedioate amidohydrolase, EC 3.5.1.47
   H2O + N-acetyl-LL-2,6-diaminopimelate ⇌ Acetate + LL-2,6-Diaminopimelate  (cytosol)
   Genes: 47770__SBML_DOTDSBML_DOT__peg_._88

2. LL-2,6-Diaminoheptanedioate 2-epimerase, EC 5.1.1.7
   LL-2,6-Diaminopimelate ⇌ meso-2,6-Diaminopimelate  (cytosol)
   Genes: 47770__SBML_DOTDSBML_DOT__peg_._92

3. meso-2,6-diaminoheptanedioate carboxy-lyase (L-lysine-forming), EC 4.1.1.20
   H+ + meso-2,6-Diaminopimelate → CO2 + L-Lysine  (cytosol)
   Genes: 47770__SBML_DOTDSBML_DOT__peg_._90

4. UDP-N-acetylmuramoyl-L-alanyl-D-glutamate:(L)-meso-2,6-diaminoheptanedioate gamma-ligase (ADP-forming), EC 6.3.2.13
   ATP + meso-2,6-Diaminopimelate + UDP-N-acetylmuramoyl-L-alanyl-D-glutamate → ADP + Phosphate + H+ + UDP-N-acetylmuramoyl-L-alanyl-D-gamma-glutamyl-meso-2-6-diaminopimelate  (cytosol)

5. UDP-N-acetylmuramoyl-L-alanyl-D-glutamyl-meso-2,6-diaminoheptanedioate:D-alanyl-D-alanine ligase(ADP-forming), EC 6.3.2.10, 6.3.2.15
   ATP + Ala-Ala + UDP-N-acetylmuramoyl-L-alanyl-D-gamma-glutamyl-meso-2-6-diaminopimelate → ADP + Phosphate + H+ + UDP-N-acetylmuramoyl-L-alanyl-D-glutamyl-6-carboxy-L-lysyl-D-alanyl- D-alanine  (cytosol)

6. rxn03012, EC 3.5.99.-
   L-2-Amino-6-oxopimelate → H2O + H+ + tetrahydrodipicolinate  (cytosol)

7. Acetyl-CoA:L-2,3,4,5-tetrahydrodipicolinate N2-acetyltransferase, EC 2.3.1.89
   H2O + Acetyl-CoA + tetrahydrodipicolinate ⇌ CoA + L-2-Acetamido-6-oxopimelate  (cytosol)
   Genes: 47770__SBML_DOTDSBML_DOT__peg_._89

Genes: 47770__SBML_DOTDSBML_DOT__peg_._89, 47770__SBML_DOTDSBML_DOT__peg_._92, 47770__SBML_DOTDSBML_DOT__peg_._88, 47770__SBML_DOTDSBML_DOT__peg_._90

Subsystem: Lysine biosynthesis